MetaDraft reactions bigg2v1-kpn in an organism or community that the file does not name
Subsystem of MD2 (SystemsBioinformatics/pub-data), a genome-scale metabolic model of an organism or community that the file does not name. It holds 68 reactions and 55 genes.

1. 2-aceto-2-hydroxybutanoate synthase (ACHBS), EC 2.2.1.6
   2-Oxobutanoate + H+ + Pyruvate => (S)-2-Aceto-2-hydroxybutanoate + CO2  (cytosol)
   Genes: BP0790 and BP0789

2. Acetolactate synthase (ACLS), EC 2.2.1.6
   H+ + 2 Pyruvate => (S)-2-Acetolactate + CO2  (cytosol)
   Genes: BP0790 and BP0789

3. Acetylornithine deacetylase (ACODA), EC 3.5.1.14, 3.5.1.16
   N2-Acetyl-L-ornithine + H2O => Acetate + Ornithine  (cytosol)
   Genes: BP0655

4. Adenosylhomocysteinase (AHCi), EC 3.3.1.1
   S-Adenosyl-L-homocysteine + H2O <=> Adenosine + L-Homocysteine  (cytosol)
   Genes: BP3068

5. Arginyl-tRNA synthetase (ARGTRS), EC 6.1.1.19
   L-Arginine + ATP + TRNA(Arg) => AMP + L-Arginyl-tRNA(Arg) + Diphosphate  (cytosol)
   Genes: BP0115

6. Aspartyl-tRNA synthetase (ASPTRS), EC 6.1.1.12, 6.1.1.23
   L-Aspartate + ATP + TRNA(Asp) => AMP + L-Aspartyl-tRNA(Asp) + Diphosphate  (cytosol)
   Genes: BP0709

7. Benzoate 1,2-dioxygenase (BZ12DOX), EC 1.14.12.10
   Benzoate + H+ + NADH + O2 => Cis-1,2-Dihydroxycyclohexa-3,5-diene-1-carboxylate + NAD+  (cytosol)
   Genes: BP2091 and BP2092

8. Cysteinyl-tRNA synthetase (CYSTRS), EC 6.1.1.15, 6.1.1.16
   ATP + L-Cysteine + TRNA(Cys) => AMP + L-Cysteinyl-tRNA(Cys) + Diphosphate  (cytosol)
   Genes: BP1908

9. Formate dehydrogenase (quinone-8) (periplasm) (FDH4pp_1), EC 1.2.2.1
   Formate [periplasm] + 2 H+ [cytosol] + Ubiquinone-8 [cytosol] => CO2 [cytosol] + H+ [periplasm] + Ubiquinol-8 [cytosol]
   Genes: BP1475

10. Formate Dehydrogenase (menaquinone-8) (periplasm) (FDH5pp_1), EC 1.2.2.1
   Formate [periplasm] + 2 H+ [cytosol] + Menaquinone 8 [cytosol] => CO2 [cytosol] + H+ [periplasm] + Menaquinol 8 [cytosol]
   Genes: BP1475

11. FORAMD, EC 3.5.1.49
   Formamide + H2O => Formate + Ammonium  (cytosol)
   Genes: BP3321

12. UDP-galacturonate 4-epimerase (GLA)
   NAD+ + UDPgalacturonate <=> 2 H+ + NADH + UDP-D-glucuronate  (cytosol)
   Genes: BP3149

13. Glutaminyl-tRNA synthetase (GLNTRS), EC 6.1.1.18
   ATP + L-Glutamine + TRNA(Gln) => AMP + L-Glutaminyl-tRNA(Gln) + Diphosphate  (cytosol)
   Genes: BP3226

14. Glutamate dehydrogenase  NAD (GLUDxi), EC 1.4.1.2, 1.4.1.3, 1.4.1.4
   L-Glutamate + H2O + NAD+ <=> 2-Oxoglutarate + H+ + NADH + Ammonium  (cytosol)
   Genes: BP1857 or BP0368

15. Glutamate dehydrogenase (NADP) (GLUDy), EC 1.4.1.13, 1.4.1.3, 1.4.1.4
   L-Glutamate + H2O + NADP+ <=> 2-Oxoglutarate + H+ + NADPH + Ammonium  (cytosol)
   Genes: BP1857 or BP0368

16. Glycyl-tRNA synthetase (GLYTRS), EC 6.1.1.14
   ATP + Glycine + TRNA(Gly) => AMP + Glycyl-tRNA(Gly) + Diphosphate  (cytosol)
   Genes: BP0033 and BP0034

17. 3-hydroxyacyl-CoA dehydrogenase (acetoacetyl-CoA) (HACD1i), EC 1.1.1.35
   (S)-3-Hydroxybutanoyl-CoA + NAD+ => Acetoacetyl-CoA + H+ + NADH  (cytosol)
   Genes: BP0669

18. 3-hydroxyacyl-CoA dehydrogenase (3-oxohexanoyl-CoA) (HACD2i), EC 1.1.1.211, 1.1.1.35
   (S)-3-Hydroxyhexanoyl-CoA + NAD+ => 3-Oxohexanoyl-CoA + H+ + NADH  (cytosol)
   Genes: BP0669

19. 3-hydroxyacyl-CoA dehydrogenase (3-oxooctanoyl-CoA) (HACD3i), EC 1.1.1.211, 1.1.1.35
   (S)-3-Hydroxyoctanoyl-CoA + NAD+ => 3-Oxooctanoyl-CoA + H+ + NADH  (cytosol)
   Genes: BP0669

20. 3-hydroxyacyl-CoA dehydrogenase (3-oxodecanoyl-CoA) (HACD4i), EC 1.1.1.211, 1.1.1.35
   (S)-3-Hydroxydecanoyl-CoA + NAD+ => 3-Oxodecanoyl-CoA + H+ + NADH  (cytosol)
   Genes: BP0669

21. 3-hydroxyacyl-CoA dehydrogenase (3-oxododecanoyl-CoA) (HACD5i), EC 1.1.1.211, 1.1.1.35
   (S)-3-Hydroxydodecanoyl-CoA + NAD+ => 3-Oxododecanoyl-CoA + H+ + NADH  (cytosol)
   Genes: BP0669

22. 3-hydroxyacyl-CoA dehydrogenase (3-oxotetradecanoyl-CoA) (HACD6i), EC 1.1.1.211, 1.1.1.35
   (S)-3-Hydroxytetradecanoyl-CoA + NAD+ => 3-Oxotetradecanoyl-CoA + H+ + NADH  (cytosol)
   Genes: BP0669

23. 3-hydroxyacyl-CoA dehydrogenase (3-oxohexadecanoyl-CoA) (HACD7i), EC 1.1.1.211, 1.1.1.35
   (S)-3-Hydroxyhexadecanoyl-CoA + NAD+ => 3-Oxohexadecanoyl-CoA + H+ + NADH  (cytosol)
   Genes: BP0669

24. 3-hydroxyacyl-CoA dehydrogenase (3-oxooctadecanoyl-CoA) (HACD8i), EC 1.1.1.35
   (S)-3-Hydroxyoctadecanoyl-CoA + NAD+ => 3-Oxooctadecanoyl-CoA + H+ + NADH  (cytosol)
   Genes: BP0669

25. 2-hydroxyhepta-2,4-diene-1,7-dioate isomerase (HHDDI)
   2-Hydroxyhepta-2-4-dienedioate <=> 2-Oxohept-3-ene-1,7-dioate  (cytosol)
   Genes: BP0925

26. Histidyl-tRNA synthetase (HISTRS), EC 6.1.1.21
   ATP + L-Histidine + TRNA(His) => AMP + L-Histidyl-tRNA(His) + Diphosphate  (cytosol)
   Genes: BP2198

27. Isoleucyl-tRNA synthetase (ILETRS), EC 6.1.1.5
   ATP + L-Isoleucine + TRNA(Ile) => AMP + L-Isoleucyl-tRNA(Ile) + Diphosphate  (cytosol)
   Genes: BP1753

28. Isoleucine biosynthesi step i (ilvg)
   2-Oxobutanoate + Hydroxy ethyl Thiamin diphosphate => (S)-2-Aceto-2-hydroxybutanoate + Thiamine diphosphate  (cytosol)
   Genes: BP0790 and BP0789

29. Inositol 2-dehydrogenase (INS2D), EC 1.1.1.18
   Myo-Inositol + NAD+ => 2-Inosose + H+ + NADH  (cytosol)
   Genes: BP0093

30. Leucyl-tRNA synthetase (LEUTRS), EC 6.1.1.4
   ATP + L-Leucine + TRNA(Leu) => AMP + L-Leucyl-tRNA(Leu) + Diphosphate  (cytosol)
   Genes: BP2044

31. Lysyl-tRNA synthetase (LYSTRS), EC 6.1.1.6
   ATP + L-Lysine + TRNA(Lys) => AMP + L-Lysine-tRNA (Lys) + Diphosphate  (cytosol)
   Genes: BP1102

32. Methionyl-tRNA synthetase (METTRS), EC 6.1.1.10
   ATP + L-Methionine + TRNA(Met) => AMP + L-Methionyl-tRNA (Met) + Diphosphate  (cytosol)
   Genes: BP0180

33. Methionyl-tRNA formyltransferase (FMETTRS), EC 2.1.2.9
   10-Formyltetrahydrofolate + L-Methionyl-tRNA (Met) => N-Formylmethionyl-tRNA + H+ + 5,6,7,8-Tetrahydrofolate  (cytosol)
   Genes: BP0551

34. Mucolactone isomerase (MUCLI), EC 5.3.3.4
   Mucolactone <=> 5-Oxo-4,5-dihydrofuran-2-acetate  (cytosol)
   Genes: BP0223

35. 3-oxoadipate enol-lactone hydrolase (OXOAEL), EC 3.1.1.24
   5-Oxo-4,5-dihydrofuran-2-acetate + H2O => 3-Oxoadipate + H+  (cytosol)
   Genes: BP0225

36. 3-oxoadipate CoA-transferase (3OADPCOAT), EC 2.8.3.6
   3-Oxoadipate + Succinyl-CoA => 3-Oxoadipyl-CoA + Succinate  (cytosol)
   Genes: BP0221 and BP0222

37. Succinyl-CoA synthetase (ADP-forming) (SUCOAS), EC 6.2.1.5
   ATP + CoA + Succinate <=> ADP + Phosphate + Succinyl-CoA  (cytosol)
   Genes: BP2540

38. N-acetylornithine deacetylase (NACODA)
   N-Acetyl-L-glutamate 5-semialdehyde + H2O => Acetate + L-Glutamate 5-semialdehyde  (cytosol)
   Genes: BP0655

39. 2-octaprenyl-6-methoxyphenol hydroxylase (OMPHHX)
   2-Octaprenyl-6-methoxyphenol + 0.5 O2 => 2-Octaprenyl-6-methoxy-1,4-benzoquinol  (cytosol)
   Genes: BP3413

40. 2-Octaprenylphenol hydroxylase (OPHHX)
   2-Octaprenylphenol + 0.5 O2 => 2-Octaprenyl-6-hydroxyphenol  (cytosol)
   Genes: BP0164

41. Glutarate-semialdehyde:NAD+ oxidoreductase (OXPTNDH), EC 1.2.1.20
   H2O + NAD+ + 5-Oxopentanoate <=> Glutarate + 2 H+ + NADH  (cytosol)
   Genes: BP1976

42. Glutaryl-CoA synthetase (GLCOAS), EC 6.2.1.6
   ATP + CoA + Glutarate => ADP + Glutaryl-CoA mitochondria + Phosphate  (cytosol)
   Genes: BP2540

43. Phenylalanyl-tRNA synthetase (PHETRS), EC 6.1.1.20
   ATP + L-Phenylalanine + TRNA(Phe) => AMP + L-Phenylalanyl-tRNA(Phe) + Diphosphate  (cytosol)
   Genes: BP2574 and BP2573

44. Prolyl-tRNA synthetase (PROTRS), EC 6.1.1.15
   ATP + L-Proline + TRNA(Pro) => AMP + Diphosphate + L-Prolyl-tRNA(Pro)  (cytosol)
   Genes: BP3348

45. Seryl-tRNA synthetase (SERTRS), EC 6.1.1.11
   ATP + L-Serine + TRNA(Ser) => AMP + Diphosphate + L-Seryl-tRNA(Ser)  (cytosol)
   Genes: BP2470

46. Seryl-tRNA synthetase (selenocystein) (SERTRS2), EC 6.1.1.11
   ATP + L-Serine + TRNA(SeCys) => AMP + Diphosphate + L-Seryl-tRNA(Sec)  (cytosol)
   Genes: BP2470

47. Succinate-semialdehyde dehydrogenase (NAD) (SSALx), EC 1.2.1.16, 1.2.1.24
   H2O + NAD+ + Succinic semialdehyde => 2 H+ + NADH + Succinate  (cytosol)
   Genes: BP1976

48. Succinate-semialdehyde dehydrogenase (NADP) (SSALy), EC 1.2.1.16, 1.2.1.79
   H2O + NADP+ + Succinic semialdehyde => 2 H+ + NADPH + Succinate  (cytosol)
   Genes: BP1976

49. Threonyl-tRNA synthetase (THRTRS), EC 6.1.1.3
   ATP + L-Threonine + TRNA(Thr) => AMP + Diphosphate + L-Threonyl-tRNA(Thr)  (cytosol)
   Genes: BP1497

50. Thiazole phosphate synthesis (THZPSN)
   ATP + L-Cysteine + 1-deoxy-D-xylulose 5-phosphate + L-Tyrosine => 4-Hydroxy-benzyl alcohol + 4-Methyl-5-(2-phosphoethyl)-thiazole + L-Alanine + AMP + CO2 + H2O + H+ + Diphosphate  (cytosol)
   Genes: BP0610 or BP3487

51. Alanyl-tRNA synthetase (ALATRS), EC 6.1.1.7
   L-Alanine + ATP + TRNA(Ala) => L-Alanyl-tRNA(Ala) + AMP + Diphosphate  (cytosol)
   Genes: BP1836

52. Thiamine-phosphate kinase (TMPK), EC 2.7.4.16
   ATP + Thiamin monophosphate => ADP + Thiamine diphosphate  (cytosol)
   Genes: BP3487

53. Tryptophanyl-tRNA synthetase (TRPTRS), EC 6.1.1.2
   ATP + TRNA(Trp) + L-Tryptophan => AMP + Diphosphate + L-Tryptophanyl-tRNA(Trp)  (cytosol)
   Genes: BP1143

54. Tyrosyl-tRNA synthetase (TYRTRS), EC 6.1.1.1
   ATP + TRNA(Tyr) + L-Tyrosine => AMP + Diphosphate + L-Tyrosyl-tRNA(Tyr)  (cytosol)
   Genes: BP2954

55. Uracil transport in via proton symport (periplasm) (URAt2pp_copy2)
   H+ [periplasm] + Uracil [periplasm] <=> H+ [cytosol] + Uracil [cytosol]
   Genes: BP2269

56. Urease (UREA), EC 3.5.1.5
   H2O + 2 H+ + Urea CH4N2O => CO2 + 2 Ammonium  (cytosol)
   Genes: BP3169 and BP3168 and BP3171

57. Uricase (URIC), EC 1.7.3.3
   2 H2O + O2 + Urate C5H4N4O3 => Allantoin + CO2 + Hydrogen peroxide  (cytosol)
   Genes: BP1954

58. Valyl-tRNA synthetase (VALTRS), EC 6.1.1.9
   ATP + TRNA(Val) + L-Valine => AMP + Diphosphate + L-Valyl-tRNA(Val)  (cytosol)
   Genes: BP2203

59. Acetyl-CoA:butyrate-CoA transferase (BUTCT), EC 2.8.3.8
   Acetyl-CoA + Butyrate (n-C4:0) => Acetate + Butanoyl-CoA  (cytosol)
   Genes: BP0221

60. 1,2-Dihydroxy-1,2-dihydrophenylacetyl-CoA Hydratase/Isomerase/Ketothiolase complex (DHPACCOAHIT)
   1,2-Dihydroxy-1,2-dihydrophenylacetyl-CoA + CoA + 2 H2O => (3S)-3-Hydroxyadipyl-CoA + Acetyl-CoA + Hydrogen + H+  (cytosol)
   Genes: BP2759

61. 3-hydroxyadipyl-CoA dehydrogenase (HADPCOADH)
   (3S)-3-Hydroxyadipyl-CoA => Hydrogen + 3-Oxoadipyl-CoA  (cytosol)
   Genes: BP3277

62. Phenylacetyl-CoA oxygenase/reductase (PHACOAOR)
   Hydrogen + O2 + Phenylacetyl-CoA => 1,2-Dihydroxy-1,2-dihydrophenylacetyl-CoA  (cytosol)
   Genes: BP2681 and BP2683

63. Acetyl-CoA:hexanoate-CoA transferase (HXCT), EC 2.8.3.8
   Acetyl-CoA + Hexanoate (n-C6:0) => Acetate + Hexanoyl-CoA (n-C6:0CoA)  (cytosol)
   Genes: BP0221

64. Flavodoxin reductase (NADPH) (FLDR), EC 1.19.1.1
   Flavodoxin (oxidized) - obsolete + H+ + NADPH => Flavodoxin (reduced) - obsolete + NADP+  (cytosol)
   Genes: BP3581

65. Ribonucleoside-triphosphate reductase (ATP) (flavodoxin) (RNTR1c)
   ATP + Flavodoxin (reduced) - obsolete => DATP C10H12N5O12P3 + Flavodoxin (oxidized) - obsolete + H2O  (cytosol)
   Genes: BP3581

66. Ribonucleoside-triphosphate reductase (GTP) (flavodoxin) (RNTR2c)
   Flavodoxin (reduced) - obsolete + GTP => DGTP + Flavodoxin (oxidized) - obsolete + H2O  (cytosol)
   Genes: BP3581

67. Ribonucleoside-triphosphate reductase (CTP) (flavodoxin) (RNTR3c)
   CTP C9H12N3O14P3 + Flavodoxin (reduced) - obsolete => DCTP C9H12N3O13P3 + Flavodoxin (oxidized) - obsolete + H2O  (cytosol)
   Genes: BP3581

68. Ribonucleoside-triphosphate reductase (UTP) (flavodoxin) (RNTR4c)
   Flavodoxin (reduced) - obsolete + UTP => DUTP C9H11N2O14P3 + Flavodoxin (oxidized) - obsolete + H2O  (cytosol)
   Genes: BP3581

Genes: BP0221, BP0222, BP0790, BP0789, BP0655, BP3068, BP1836, BP0115, BP0709, BP2091, BP2092, BP1908, BP2759, BP1475, BP3581, BP0551, BP3321, BP3149, BP2540, BP3226, BP1857, BP0368, BP0033, BP0034, BP0669, BP3277, BP0925, BP2198, BP1753, BP0093, BP2044, BP1102, BP0180, BP0223, BP3413, BP0164, BP0225, BP1976, BP2681, BP2683, BP2574, BP2573, BP3348, BP2470, BP1497, BP0610, BP3487, BP1143, BP2954, BP2269, BP3169, BP3168, BP3171, BP1954, BP2203